Pathway: Thiamine metabolism - Bacillus velezensis CAU B946
KEGG pathway baq00730
Organism: Bacillus velezensis CAU B946 (Prokaryotes > Bacteria > Bacilli > Bacillus)
The steps and any description are KEGG's general ones. This genome's genes are matched to them by orthology.
Class: Metabolism > Metabolism of cofactors and vitamins

[Thiamine biosynthesis, prokaryotes, AIR (+ DXP/glycine) => TMP/TPP (module M00895, complete in this genome)]
1) Sulfur-carrier protein => Adenylyl-[sulfur-carrier protein]. Sulfur-carrier protein + ATP <=> Adenylyl-[sulfur-carrier protein] + Diphosphate (R07459, EC 2.7.7.73). Catalysed by sulfur carrier protein ThiS adenylyltransferase: thiF (BACAU_1132).
2) Adenylyl-[sulfur-carrier protein] => Thiocarboxy-[sulfur-carrier protein]. [Enzyme]-S-sulfanylcysteine + Adenylyl-[sulfur-carrier protein] + Reduced acceptor <=> AMP + Thiocarboxy-[sulfur-carrier protein] + [Enzyme]-cysteine + Acceptor (R07461, EC 2.8.1.4). Catalysed by tRNA uracil 4-sulfurtransferase: thiI (BACAU_2669).
3) New starting compound: Glycine => Iminoglycine. Glycine + Oxygen <=> Iminoglycine + Hydrogen peroxide (R07463, EC 1.4.3.19). Catalysed by glycine oxidase: goxB (BACAU_1129).
4) 1-Deoxy-D-xylulose 5-phosphate + Iminoglycine + Thiocarboxy-[sulfur-carrier protein] => 2-[(2R,5Z)-2-Carboxy-4-methylthiazol-5(2H)-ylidene]ethyl phosphate. 1-Deoxy-D-xylulose 5-phosphate + Iminoglycine + Thiocarboxy-[sulfur-carrier protein] <=> 2-[(2R,5Z)-2-Carboxy-4-methylthiazol-5(2H)-ylidene]ethyl phosphate + Sulfur-carrier protein + 2 H2O (R10247, EC 2.8.1.10). Catalysed by thiazole synthase: thiG (BACAU_1131).
5) 2-[(2R,5Z)-2-Carboxy-4-methylthiazol-5(2H)-ylidene]ethyl phosphate <=> 2-(2-Carboxy-4-methylthiazol-5-yl)ethyl phosphate (R09977, EC 5.3.99.10). Catalysed by thiazole tautomerase (transcriptional regulator TenI): tenI (BACAU_1128).
6) New starting compound: Aminoimidazole ribotide => 4-Amino-2-methyl-5-(phosphooxymethyl)pyrimidine. Aminoimidazole ribotide + S-Adenosyl-L-methionine <=> 4-Amino-2-methyl-5-(phosphooxymethyl)pyrimidine + 5'-Deoxyadenosine + L-Methionine + Formate + CO (R03472, EC 4.1.99.17). Catalysed by phosphomethylpyrimidine synthase: thiC (BACAU_0861).
7) 4-Amino-2-methyl-5-(phosphooxymethyl)pyrimidine => 4-Amino-5-hydroxymethyl-2-methylpyrimidine diphosphate. ATP + 4-Amino-2-methyl-5-(phosphooxymethyl)pyrimidine <=> ADP + 4-Amino-5-hydroxymethyl-2-methylpyrimidine diphosphate (R04509, EC 2.7.4.7). Catalysed by hydroxymethylpyrimidine/phosphomethylpyrimidine kinase: yjbV (BACAU_1133).
8) 4-Amino-5-hydroxymethyl-2-methylpyrimidine diphosphate + 2-(2-Carboxy-4-methylthiazol-5-yl)ethyl phosphate => Thiamin monophosphate. 4-Amino-5-hydroxymethyl-2-methylpyrimidine diphosphate + 2-(2-Carboxy-4-methylthiazol-5-yl)ethyl phosphate <=> Thiamin monophosphate + Diphosphate + CO2 (R10712, EC 2.5.1.3). Catalysed by thiamine-phosphate pyrophosphorylase: thiE (BACAU_3577).
9) Thiamin monophosphate => Thiamin diphosphate. ATP + Thiamin monophosphate <=> ADP + Thiamin diphosphate (R00617, EC 2.7.4.16). Catalysed by thiamine-monophosphate kinase: thiL (BACAU_0546).

[Thiamine salvage pathway, HMP/HET => TMP (module M00899, complete in this genome)]
1) 5-(2-Hydroxyethyl)-4-methylthiazole => 4-Methyl-5-(2-phosphooxyethyl)thiazole. ATP + 5-(2-Hydroxyethyl)-4-methylthiazole <=> ADP + 4-Methyl-5-(2-phosphooxyethyl)thiazole (R04448, EC 2.7.1.50). Catalysed by hydroxyethylthiazole kinase: thiM (BACAU_3578).
2) New starting compound: 4-Amino-5-hydroxymethyl-2-methylpyrimidine => 4-Amino-2-methyl-5-(phosphooxymethyl)pyrimidine. ATP + 4-Amino-5-hydroxymethyl-2-methylpyrimidine <=> ADP + 4-Amino-2-methyl-5-(phosphooxymethyl)pyrimidine (R03471, EC 2.7.1.49). Catalysed by hydroxymethylpyrimidine/phosphomethylpyrimidine kinase: yjbV.
3) 4-Amino-2-methyl-5-(phosphooxymethyl)pyrimidine => 4-Amino-5-hydroxymethyl-2-methylpyrimidine diphosphate. Reaction R04509 (yjbV), as in step 7 of module M00895.
4) 4-Amino-5-hydroxymethyl-2-methylpyrimidine diphosphate + 4-Methyl-5-(2-phosphooxyethyl)thiazole => Thiamin monophosphate. 4-Amino-5-hydroxymethyl-2-methylpyrimidine diphosphate + 4-Methyl-5-(2-phosphooxyethyl)thiazole <=> Diphosphate + Thiamin monophosphate (R03223, EC 2.5.1.3). Catalysed by thiamine-phosphate pyrophosphorylase: thiE.

[Further reactions]
* Thiamin monophosphate => Thiamine. Thiamin monophosphate + H2O <=> Thiamine + Orthophosphate (R02135, EC 3.1.3.1, 3.1.3.100). Catalysed by alkaline phosphatase: phoA (BACAU_0927); ribosome biogenesis GTPase / thiamine phosphate phosphatase: yloQ (BACAU_1532).
* Thiamine => Thiamin diphosphate. ATP + Thiamine <=> AMP + Thiamin diphosphate (R00619, EC 2.7.6.2). Catalysed by thiamine pyrophosphokinase: thiN (BACAU_1534).
* Thiamin diphosphate => Thiamin monophosphate. Thiamin diphosphate + H2O <=> Thiamin monophosphate + Orthophosphate (R00615, EC 3.6.1.-). Catalysed by ribosome biogenesis GTPase / thiamine phosphate phosphatase: yloQ.
* Thiamin diphosphate => Thiamin triphosphate. Thiamin diphosphate + ADP <=> Thiamin triphosphate + AMP (R11319, EC 2.7.4.3). Catalysed by adenylate kinase: adk (BACAU_0137).
* Thiamine => 4-Amino-5-hydroxymethyl-2-methylpyrimidine + 5-(2-Hydroxyethyl)-4-methylthiazole. Thiamine + H2O <=> 4-Amino-5-hydroxymethyl-2-methylpyrimidine + 5-(2-Hydroxyethyl)-4-methylthiazole + H+ (R02133, EC 3.5.99.2). Catalysed by thiaminase (transcriptional activator TenA): tenA (BACAU_1127).
* N-Formyl-4-amino-5-aminomethyl-2-methylpyrimidine => 4-Amino-5-aminomethyl-2-methylpyrimidine. N-Formyl-4-amino-5-aminomethyl-2-methylpyrimidine + H2O <=> 4-Amino-5-aminomethyl-2-methylpyrimidine + Formate (R11313, EC 3.5.1.-). Catalysed by formylaminopyrimidine deformylase: ylmB (BACAU_1489).
* 4-Amino-5-aminomethyl-2-methylpyrimidine => 4-Amino-5-hydroxymethyl-2-methylpyrimidine. 4-Amino-5-aminomethyl-2-methylpyrimidine + H2O <=> 4-Amino-5-hydroxymethyl-2-methylpyrimidine + Ammonia (R09993, EC 3.5.99.2). Catalysed by thiaminase (transcriptional activator TenA): tenA.
* D-Glyceraldehyde 3-phosphate + Pyruvate => 1-Deoxy-D-xylulose 5-phosphate. Pyruvate + D-Glyceraldehyde 3-phosphate <=> 1-Deoxy-D-xylulose 5-phosphate + CO2 (R05636, EC 2.2.1.7). Catalysed by 1-deoxy-D-xylulose-5-phosphate synthase: dxs (BACAU_2273).
* [Enzyme]-cysteine + L-Cysteine => [Enzyme]-S-sulfanylcysteine. [Enzyme]-cysteine + L-Cysteine <=> [Enzyme]-S-sulfanylcysteine + L-Alanine (R07460, EC 2.8.1.7). Catalysed by cysteine desulfurase: yrvO (BACAU_2477), nifS (BACAU_2509), nifZ (BACAU_2670).

[Modules complete in this genome]
* Thiamine salvage pathway, HMP/HET => TMP (M00899)
* Thiamine biosynthesis, prokaryotes, AIR (+ DXP/glycine) => TMP/TPP (M00895)
